L-tryptophan degradation VI (via tryptamine) in an organism or community that the file does not name
Subsystem of Faecimonas_gallistercoris_corn_gapFilled_adapted (ParkinsonLab/Chicken_microbiome), a genome-scale metabolic model of an organism or community that the file does not name. It holds 18 reactions and 1 gene.

reaction | equation | compartment | EC | gene rule | PMID
rxn01564_c0: Tryptamine:oxygen oxidoreductase(deaminating)(flavin-containing) | H2O + O2 + Tryptamine → NH3 + H2O2 + Indoleacetaldehyde | cytosol | 1.4.3.21, 1.4.3.4, 1.4.3.9 | k141_233_6756_7847 | -
rxn01715_c0: Tyramine:oxygen oxidoreductase(deaminating)(flavin-containing) | H2O + O2 + Tyramine → NH3 + H2O2 + 4-Hydroxyphenylacetaldehyde | cytosol | 1.4.3.21, 1.4.3.4, 1.4.3.9 | k141_233_6756_7847 | -
rxn01833_c0: Aminoacetone:oxygen oxidoreductase(deaminating)(flavin-containing) | H2O + O2 + Aminoacetone → NH3 + 2-Oxopropanal + H2O2 | cytosol | 1.4.3.21, 1.4.3.4, 1.4.3.9 | k141_233_6756_7847 | -
rxn01836_c0: 4-[(1R)-2-Amino-1-hydroxyethyl]-1,2-benzenediol:oxygen oxidoreductase(deaminating)(flavin-containing) | H2O + O2 + Arterenol → NH3 + H2O2 + 3,4-Dihydroxymandelaldehyde | cytosol | 1.4.3.21, 1.4.3.4, 1.4.3.9 | k141_233_6756_7847 | -
rxn01903_c0: Phenethylamine:oxygen oxidoreductase (deaminating) | H2O + O2 + Phenethylamine → NH3 + H2O2 + alpha-Tolualdehyde | cytosol | 1.4.3.21, 1.4.3.4, 1.4.3.9 | k141_233_6756_7847 | -
rxn02081_c0: 5-Hydroxytryptamine:oxygen oxidoreductase(deaminating)(flavin-containing) | H2O + O2 + Serotonin → NH3 + H2O2 + 5-Hydroxyindoleacetaldehyde | cytosol | 1.4.3.21, 1.4.3.4, 1.4.3.9 | k141_233_6756_7847 | -
rxn02087_c0: 4-[(1R)-1-Hydroxy-2-(methylamino)ethyl]-1,2-benzenediol:oxygen oxidoreductase(deaminating)(flavin-containing) | H2O + O2 + L-Adrenaline → H2O2 + 3,4-Dihydroxymandelaldehyde + Methanamine | cytosol | 1.4.3.21, 1.4.3.4, 1.4.3.9 | k141_233_6756_7847 | -
rxn02826_c0: N-Acetylputrescine:oxygen oxidoreductase(deaminating)(flavin-containing) | H2O + O2 + N-Acetylputrescine → NH3 + H2O2 + N4-Acetylaminobutanal | cytosol | 1.4.3.21, 1.4.3.4, 1.4.3.9 | k141_233_6756_7847 | -
rxn02993_c0: 4-(2-Aminoethyl)-1,2-benzenediol:oxygen oxidoreductase(deaminating)(flavin-containing) | H2O + O2 + Dopamine → NH3 + H2O2 + Protocatechuatealdehyde | cytosol | 1.4.3.21, 1.4.3.4, 1.4.3.9 | k141_233_6756_7847 | -
rxn03195_c0: N-Methylhistamine:oxygen oxidoreductase (deaminating) (copper-containing) | H2O + O2 + 3-Methylhistamine → NH3 + H2O2 + Methylimidazoleacetaldehyde | cytosol | 1.4.3.21, 1.4.3.4, 1.4.3.9 | k141_233_6756_7847 | -
rxn03342_c0: 3-Methoxytyramine:oxygen oxidoreductase (deaminating) (copper-containing) | H2O + O2 + 3-Methoxytyramine → NH3 + H2O2 + 3-Methoxy-4-hydroxyphenylacetaldehyde | cytosol | 1.4.3.21, 1.4.3.4, 1.4.3.9 | k141_233_6756_7847 | -
rxn03345_c0: L-Normetanephrine:oxygen oxidoreductase (deaminating) (copper-containing) | H2O + O2 + L-Normetanephrine → NH3 + H2O2 + 3-Methoxy-4-hydroxyphenylglycolaldehyde | cytosol | 1.4.3.21, 1.4.3.4, 1.4.3.9 | k141_233_6756_7847 | -
rxn03346_c0: L-Metanephrine:oxygen oxidoreductase (deaminating) (flavin-containing) | H2O + O2 + L-Metanephrine → H2O2 + Methanamine + 3-Methoxy-4-hydroxyphenylglycolaldehyde | cytosol | 1.4.3.21, 1.4.3.4, 1.4.3.9 | k141_233_6756_7847 | -
rxn03358_c0: 3-Hydroxykynurenamine:oxygen oxidoreductase(deaminating)(flavin-containing) | O2 + 3-Hydroxykynurenamine → NH3 + H2O2 + Quinoline-4,8-diol | cytosol | 1.4.3.21, 1.4.3.4, 1.4.3.9 | k141_233_6756_7847 | -
rxn03359_c0: 5-Hydroxykynurenamine:oxygen oxidoreductase(deaminating)(flavin-containing) | O2 + 5-Hydroxykynurenamine → NH3 + H2O2 + Quinoline-4,6-diol | cytosol | 1.4.3.21, 1.4.3.4, 1.4.3.9 | k141_233_6756_7847 | -
rxn11875_c0: didemethylcitalopram:oxygen oxidoreductase(deaminating)(flavin-containing) | H2O + O2 + Didemethylcitalopram → NH3 + H2O2 + Citalopram aldehyde | cytosol | 1.4.3.21, 1.4.3.4, 1.4.3.9 | k141_233_6756_7847 | -
rxn12038_c0: Citalopram:oxygen oxidoreductase(deaminating)(flavin-containing) | H2O + O2 + Citalopram → H2O2 + Citalopram aldehyde + (CH3)2NH | cytosol | 1.4.3.21, 1.4.3.4, 1.4.3.9 | k141_233_6756_7847 | -
rxn12039_c0: Demethylcitalopram:oxygen oxidoreductase(deaminating)(flavin-containing) | H2O + O2 + Demethylcitalopram → H2O2 + Methanamine + Citalopram aldehyde | cytosol | 1.4.3.21, 1.4.3.4, 1.4.3.9 | k141_233_6756_7847 | -